A KEGG organism pathway
Organism: Brevundimonas sp. M20 (Prokaryotes > Bacteria > Alphaproteobacteria > Brevundimonas)
Projected from a reference pathway through KEGG orthologs, so not all of it need apply to this organism.
Only part of this genome's gene assignments is listed here.

Genes
  gspD (FKQ52_02080): general secretion pathway protein D [K02453]
  gspD (FKQ52_07160): general secretion pathway protein D [K02453]
  gspG (FKQ52_02075): general secretion pathway protein G [K02456]
  gspG (FKQ52_07175): general secretion pathway protein G [K02456]
  gspH (FKQ52_07180): general secretion pathway protein H [K02457]
  gspI (FKQ52_07185): general secretion pathway protein I [K02458]
  gspJ (FKQ52_07190): general secretion pathway protein J [K02459]
  secA (FKQ52_15550): preprotein translocase subunit SecA [K03070; EC 7.4.2.8]
  secB (FKQ52_00265): preprotein translocase subunit SecB [K03071]
  secE (FKQ52_10950): preprotein translocase subunit SecE [K03073]
  secF (FKQ52_07995): preprotein translocase subunit SecF [K03074]
  secG (FKQ52_07105): preprotein translocase subunit SecG [K03075]
  secY (FKQ52_05640): preprotein translocase subunit SecY [K03076]
  ftsY (FKQ52_16115): fused signal recognition particle receptor [K03110]
  tatB (FKQ52_09900): sec-independent protein translocase protein TatB [K03117]
  tatC (FKQ52_09905): sec-independent protein translocase protein TatC [K03118]
  yajC (FKQ52_08005): preprotein translocase subunit YajC [K03210]
  yidC (FKQ52_02370): YidC/Oxa1 family membrane protein insertase [K03217]

This pathway is Bacterial secretion system - Brevundimonas sp. M20.
KEGG pathway breu03070
Class: Environmental Information Processing > Membrane transport
